Propanoate metabolism in Bifidobacterium thermacidophilum subsp. thermacidophilum DSM 15837
Subsystem of AGORA 1.03 Bifidobacterium thermacidophilum subsp. thermacidophilum DSM 15837, a genome-scale metabolic model of Bifidobacterium thermacidophilum subsp. thermacidophilum DSM 15837. It holds 9 reactions and 10 genes.

- 2-Hydroxybutyrate + NAD+ ⇌ 2-Oxobutanoate + H+ + NADH in the cytosol. 2-Hydroxybutyrate:NAD+ Oxidoreductase (EC 1.1.1.27), encoded by g.239981.CDS.536.
- 2-Oxobutanoate + CoA → Formate + Propanoyl-CoA in the cytosol. 2-Oxobutanoate formate lyase (EC 2.3.1, 2.3.1.54), encoded by g.239981.CDS.319.
- phosphate + Propanoyl-CoA → CoA + Propanoyl phosphate in the cytosol. Phosphate acetyltransferase (EC 2.3.1.222, 2.3.1.8), encoded by g.239981.CDS.443.
- ADP + Propanoyl phosphate ⇌ ATP + propionate in the cytosol. Propionate kinase (EC 2.7.2.15), encoded by g.239981.CDS.750.
- (S)-methylmalonyl-CoA(5-) + pyruvate ⇌ Oxaloacetate + Propanoyl-CoA in the cytosol. S 2 Methyl 3 oxopropanoyl CoA pyruvate carboxyltransferase, encoded by g.239981.CDS.1011.
- Malonyl-CoA + pyruvate ⇌ Acetyl-CoA + Oxaloacetate in the cytosol. Malonyl CoA pyruvate carboxytransferase, encoded by g.239981.CDS.1011.
- acetoacetate + ATP + CoA → Acetoacetyl-CoA + AMP + Diphosphate in the cytosol. Acetoacetyl Coenzyme A:Acetate Coa-Transferase (EC 6.2.1.16), encoded by unknown gene and (g.239981.CDS.1243 or g.239981.CDS.1058 or g.239981.CDS.1698).
- (Z)-but-2-ene-1,2,3-tricarboxylate + H2O ⇌ (2S,3R)-3-hydroxybutane-1,2,3-tricarboxylate in the cytosol. 2-Methylisocitrate Dehydratase (EC 4.2.1.99), encoded by g.239981.CDS.468.
- CoA + 3-oxopropanoate + NADP+ ⇌ H+ + Malonyl-CoA + NADPH in the cytosol. 3-Oxopropanoate:NADP+ oxidoreductase (decarboxylating, CoA-acetylating), encoded by g.239981.CDS.1610.

Genes: g.239981.CDS.536, g.239981.CDS.1243, g.239981.CDS.1058, g.239981.CDS.1698, g.239981.CDS.1011, g.239981.CDS.468, g.239981.CDS.1610, g.239981.CDS.319, g.239981.CDS.750, g.239981.CDS.443